Pathway: Fatty acid metabolism - Tunturiibacter empetritectus
KEGG pathway temp01212
Organism: Tunturiibacter empetritectus (Prokaryotes > Bacteria > Acidobacteriota > Tunturiibacter)
Derived from the reference map by orthology, which does not show that the pathway is active here.
Only part of this genome's gene assignments is listed here.
Class: Pathway map

## Fatty acid biosynthesis, elongation (module M00083, complete in this genome)
1. Acetyl-[acyl-carrier protein] + Malonyl-[acyl-carrier protein] => Acetoacetyl-[acp]. Acetyl-[acyl-carrier protein] + Malonyl-[acyl-carrier protein] <=> Acetoacetyl-[acp] + CO2 + Acyl-carrier protein (R04355, EC 2.3.1.179). Catalysed by 3-oxoacyl-[acyl-carrier-protein] synthase II: fabF (RBB75_03900), fabF (RBB75_08715).
2. Acetoacetyl-[acp] => (3R)-3-Hydroxybutanoyl-[acyl-carrier protein]. (3R)-3-Hydroxybutanoyl-[acyl-carrier protein] + NADP+ <=> Acetoacetyl-[acp] + NADPH + H+ (R04533, EC 1.1.1.100). Catalysed by 3-oxoacyl-[acyl-carrier protein] reductase: RBB75_09200.
3. (3R)-3-Hydroxybutanoyl-[acyl-carrier protein] => But-2-enoyl-[acyl-carrier protein]. (3R)-3-Hydroxybutanoyl-[acyl-carrier protein] <=> But-2-enoyl-[acyl-carrier protein] + H2O (R04428, EC 4.2.1.59). Catalysed by 3-hydroxyacyl-[acyl-carrier-protein] dehydratase: fabZ (RBB75_09185).
4. But-2-enoyl-[acyl-carrier protein] => Butyryl-[acp]. Reaction R04429 or R04430.
5. Butyryl-[acp] + Malonyl-[acyl-carrier protein] => 3-Oxohexanoyl-[acp]. Butyryl-[acp] + Malonyl-[acyl-carrier protein] <=> 3-Oxohexanoyl-[acp] + CO2 + Acyl-carrier protein (R04952, EC 2.3.1.179). Catalysed by 3-oxoacyl-[acyl-carrier-protein] synthase II: fabF.
6. 3-Oxohexanoyl-[acp] => (3R)-3-Hydroxyhexanoyl-[acyl-carrier protein]. (3R)-3-Hydroxyhexanoyl-[acyl-carrier protein] + NADP+ <=> 3-Oxohexanoyl-[acp] + NADPH + H+ (R04953, EC 1.1.1.100). Catalysed by 3-oxoacyl-[acyl-carrier protein] reductase: RBB75_09200.
7. (3R)-3-Hydroxyhexanoyl-[acyl-carrier protein] => trans-Hex-2-enoyl-[acp]. (3R)-3-Hydroxyhexanoyl-[acyl-carrier protein] <=> trans-Hex-2-enoyl-[acp] + H2O (R04954, EC 4.2.1.59). Catalysed by 3-hydroxyacyl-[acyl-carrier-protein] dehydratase: fabZ.
8. trans-Hex-2-enoyl-[acp] => Hexanoyl-[acp]. Reaction R04955 or R04956.
9. Hexanoyl-[acp] + Malonyl-[acyl-carrier protein] => 3-Oxooctanoyl-[acp]. Hexanoyl-[acp] + Malonyl-[acyl-carrier protein] <=> 3-Oxooctanoyl-[acp] + CO2 + Acyl-carrier protein (R04957, EC 2.3.1.179). Catalysed by 3-oxoacyl-[acyl-carrier-protein] synthase II: fabF.
10. 3-Oxooctanoyl-[acp] => (3R)-3-Hydroxyoctanoyl-[acyl-carrier protein]. (3R)-3-Hydroxyoctanoyl-[acyl-carrier protein] + NADP+ <=> 3-Oxooctanoyl-[acp] + NADPH + H+ (R04536, EC 1.1.1.100). Catalysed by 3-oxoacyl-[acyl-carrier protein] reductase: RBB75_09200.
11. (3R)-3-Hydroxyoctanoyl-[acyl-carrier protein] => trans-Oct-2-enoyl-[acp]. (3R)-3-Hydroxyoctanoyl-[acyl-carrier protein] <=> trans-Oct-2-enoyl-[acp] + H2O (R04537, EC 4.2.1.59). Catalysed by 3-hydroxyacyl-[acyl-carrier-protein] dehydratase: fabZ.
12. trans-Oct-2-enoyl-[acp] => Octanoyl-[acp]. Reaction R04958 or R04959.
13. Octanoyl-[acp] + Malonyl-[acyl-carrier protein] => 3-Oxodecanoyl-[acp]. Octanoyl-[acp] + Malonyl-[acyl-carrier protein] <=> 3-Oxodecanoyl-[acp] + CO2 + Acyl-carrier protein (R04960, EC 2.3.1.179). Catalysed by 3-oxoacyl-[acyl-carrier-protein] synthase II: fabF.
14. 3-Oxodecanoyl-[acp] => (3R)-3-Hydroxydecanoyl-[acyl-carrier protein]. (3R)-3-Hydroxydecanoyl-[acyl-carrier protein] + NADP+ <=> 3-Oxodecanoyl-[acp] + NADPH (R04534, EC 1.1.1.100). Catalysed by 3-oxoacyl-[acyl-carrier protein] reductase: RBB75_09200.
15. (3R)-3-Hydroxydecanoyl-[acyl-carrier protein] => trans-Dec-2-enoyl-[acp]. (3R)-3-Hydroxydecanoyl-[acyl-carrier protein] <=> trans-Dec-2-enoyl-[acp] + H2O (R04535, EC 4.2.1.59). Catalysed by 3-hydroxyacyl-[acyl-carrier-protein] dehydratase: fabZ.
16. trans-Dec-2-enoyl-[acp] => Decanoyl-[acp]. Reaction R04961 or R04962.
17. Decanoyl-[acp] + Malonyl-[acyl-carrier protein] => 3-Oxododecanoyl-[acp]. Decanoyl-[acp] + Malonyl-[acyl-carrier protein] <=> 3-Oxododecanoyl-[acp] + CO2 + Acyl-carrier protein (R04963, EC 2.3.1.179). Catalysed by 3-oxoacyl-[acyl-carrier-protein] synthase II: fabF.
18. 3-Oxododecanoyl-[acp] => (3R)-3-Hydroxydodecanoyl-[acyl-carrier protein]. (3R)-3-Hydroxydodecanoyl-[acyl-carrier protein] + NADP+ <=> 3-Oxododecanoyl-[acp] + NADPH + H+ (R04964, EC 1.1.1.100). Catalysed by 3-oxoacyl-[acyl-carrier protein] reductase: RBB75_09200.
19. (3R)-3-Hydroxydodecanoyl-[acyl-carrier protein] => trans-Dodec-2-enoyl-[acp]. (3R)-3-Hydroxydodecanoyl-[acyl-carrier protein] <=> trans-Dodec-2-enoyl-[acp] + H2O (R04965, EC 4.2.1.59). Catalysed by 3-hydroxyacyl-[acyl-carrier-protein] dehydratase: fabZ.
20. trans-Dodec-2-enoyl-[acp] => Dodecanoyl-[acyl-carrier protein]. Reaction R04724 or R04725.
21. Dodecanoyl-[acyl-carrier protein] + Malonyl-[acyl-carrier protein] => 3-Oxotetradecanoyl-[acp]. Dodecanoyl-[acyl-carrier protein] + Malonyl-[acyl-carrier protein] <=> 3-Oxotetradecanoyl-[acp] + CO2 + Acyl-carrier protein (R04726, EC 2.3.1.179). Catalysed by 3-oxoacyl-[acyl-carrier-protein] synthase II: fabF.
22. 3-Oxotetradecanoyl-[acp] => (3R)-3-Hydroxytetradecanoyl-[acyl-carrier protein]. (3R)-3-Hydroxytetradecanoyl-[acyl-carrier protein] + NADP+ <=> 3-Oxotetradecanoyl-[acp] + NADPH + H+ (R04566, EC 1.1.1.100). Catalysed by 3-oxoacyl-[acyl-carrier protein] reductase: RBB75_09200.
23. (3R)-3-Hydroxytetradecanoyl-[acyl-carrier protein] => trans-Tetradec-2-enoyl-[acp]. (3R)-3-Hydroxytetradecanoyl-[acyl-carrier protein] <=> trans-Tetradec-2-enoyl-[acp] + H2O (R04568, EC 4.2.1.59). Catalysed by 3-hydroxyacyl-[acyl-carrier-protein] dehydratase: fabZ.
24. trans-Tetradec-2-enoyl-[acp] => Tetradecanoyl-[acp]. Reaction R04966 or R04967.
25. Tetradecanoyl-[acp] + Malonyl-[acyl-carrier protein] => 3-Oxohexadecanoyl-[acp]. Tetradecanoyl-[acp] + Malonyl-[acyl-carrier protein] <=> 3-Oxohexadecanoyl-[acp] + CO2 + Acyl-carrier protein (R04968, EC 2.3.1.179). Catalysed by 3-oxoacyl-[acyl-carrier-protein] synthase II: fabF.
26. 3-Oxohexadecanoyl-[acp] => (3R)-3-Hydroxypalmitoyl-[acyl-carrier protein]. (3R)-3-Hydroxypalmitoyl-[acyl-carrier protein] + NADP+ <=> 3-Oxohexadecanoyl-[acp] + NADPH + H+ (R04543, EC 1.1.1.100). Catalysed by 3-oxoacyl-[acyl-carrier protein] reductase: RBB75_09200.
27. (3R)-3-Hydroxypalmitoyl-[acyl-carrier protein] => trans-Hexadec-2-enoyl-[acp]. (3R)-3-Hydroxypalmitoyl-[acyl-carrier protein] <=> trans-Hexadec-2-enoyl-[acp] + H2O (R04544, EC 4.2.1.59). Catalysed by 3-hydroxyacyl-[acyl-carrier-protein] dehydratase: fabZ.
28. trans-Hexadec-2-enoyl-[acp] => Hexadecanoyl-[acp]. Reaction R04969 or R04970.

## Further reactions
3-Oxopalmitoyl-CoA <=> Tetradecanoyl-CoA + Acetyl-CoA. Tetradecanoyl-CoA + Acetyl-CoA <=> CoA + 3-Oxopalmitoyl-CoA (R03991, EC 2.3.1.16). Catalysed by acetyl-CoA acyltransferase: RBB75_01350.
3-Oxotetradecanoyl-CoA <=> Lauroyl-CoA + Acetyl-CoA. Lauroyl-CoA + Acetyl-CoA <=> CoA + 3-Oxotetradecanoyl-CoA (R03858, EC 2.3.1.16). Catalysed by acetyl-CoA acyltransferase: RBB75_01350.
3-Oxododecanoyl-CoA <=> Decanoyl-CoA + Acetyl-CoA. Decanoyl-CoA + Acetyl-CoA <=> CoA + 3-Oxododecanoyl-CoA (R04742, EC 2.3.1.16). Catalysed by acetyl-CoA acyltransferase: RBB75_01350.
3-Oxodecanoyl-CoA <=> Octanoyl-CoA + Acetyl-CoA. Octanoyl-CoA + Acetyl-CoA <=> CoA + 3-Oxodecanoyl-CoA (R03778, EC 2.3.1.16). Catalysed by acetyl-CoA acyltransferase: RBB75_01350.
3-Oxooctanoyl-CoA <=> Hexanoyl-CoA + Acetyl-CoA. Hexanoyl-CoA + Acetyl-CoA <=> CoA + 3-Oxooctanoyl-CoA (R04747, EC 2.3.1.16). Catalysed by acetyl-CoA acyltransferase: RBB75_01350.
3-Oxohexanoyl-CoA <=> Butanoyl-CoA + Acetyl-CoA. Acetyl-CoA + Butanoyl-CoA <=> CoA + 3-Oxohexanoyl-CoA (R01177, EC 2.3.1.16). Catalysed by acetyl-CoA acyltransferase: RBB75_01350.
Acetoacetyl-CoA <=> Acetyl-CoA. 2 Acetyl-CoA <=> CoA + Acetoacetyl-CoA (R00238, EC 2.3.1.16). Catalysed by acetyl-CoA acyltransferase: RBB75_01350.
Acetyl-CoA => Malonyl-CoA. ATP + Acetyl-CoA + HCO3- <=> ADP + Orthophosphate + Malonyl-CoA (R00742, EC 6.4.1.2). Catalysed by acetyl-CoA carboxylase, biotin carboxylase subunit: RBB75_06890; acetyl-CoA carboxylase carboxyl transferase subunit beta: accD (RBB75_07315); acetyl-CoA carboxylase biotin carboxyl carrier protein: accB (RBB75_16675).
Malonyl-CoA => Malonyl-[acyl-carrier protein]. Malonyl-CoA + Acyl-carrier protein <=> CoA + Malonyl-[acyl-carrier protein] (R01626, EC 2.3.1.39). Catalysed by [acyl-carrier-protein] S-malonyltransferase: fabD (RBB75_05285).
Hexadecanoyl-[acp] => 3-Oxostearoyl-[acp]. Hexadecanoyl-[acp] + Malonyl-[acyl-carrier protein] <=> 3-Oxostearoyl-[acp] + Acyl-carrier protein + CO2 (R07762, EC 2.3.1.179). Catalysed by 3-oxoacyl-[acyl-carrier-protein] synthase II: fabF.
3-Oxostearoyl-[acp] => (3R)-3-Hydroxyoctadecanoyl-[acyl-carrier protein]. 3-Oxostearoyl-[acp] + NADPH + H+ <=> (3R)-3-Hydroxyoctadecanoyl-[acyl-carrier protein] + NADP+ (R07763, EC 1.1.1.100). Catalysed by 3-oxoacyl-[acyl-carrier protein] reductase: RBB75_09200.
(3R)-3-Hydroxyoctadecanoyl-[acyl-carrier protein] => (2E)-Octadecenoyl-[acp]. (3R)-3-Hydroxyoctadecanoyl-[acyl-carrier protein] <=> (2E)-Octadecenoyl-[acp] + H2O (R07764, EC 2.3.1.-, 4.2.1.-). Catalysed by 3-hydroxyacyl-[acyl-carrier-protein] dehydratase: fabZ.

## Modules complete in this genome
Fatty acid biosynthesis, elongation (M00083)
